map00051 in an organism or community that the file does not name
Subsystem of Methanothermobacter_A_sp_ (MetabioinfomicsLab/Sanguineti_2025_code), a genome-scale metabolic model of an organism or community that the file does not name. It holds 5 reactions and 4 genes.

reaction | equation | compartment | EC | gene rule | PMID
rxn00777_c0: D-ribose-5-phosphate aldose-ketose-isomerase | ribose-5-phosphate <-> D-Ribulose5-phosphate | cytosol | 5.3.1.6 | mca_mca_bin_63425_contig_42486_853_209 | -
rxn15114_c0: D-ribose-5-phosphate aldose-ketose-isomerase | alpha-D-Ribose 5-phosphate <-> D-Ribulose5-phosphate | cytosol | 5.3.1.6 | mca_mca_bin_63425_contig_42486_853_209 | -
rxn01329_c0: D-Mannose 6-phosphate 1,6-phosphomutase | D-mannose-6-phosphate <-> D-Mannose1-phosphate | cytosol | 5.4.2.8, 2.7.5.7 | mca_mca_bin_63425_contig_115811_32_1363 | -
rxn04021_c0: GDP-mannose:3-phosphoglycerate 3-a-D-mannosyltransferase | H+ + 3-Phosphoglycerate + GDP-mannose <-> GDP + 2-(alpha-D-Mannosyl)-3-phosphoglycerate | cytosol | 2.4.1.217 | mca_mca_bin_63425_contig_85769_5299_4172 | -
rxn07490_c0: L-galactose:NAD+ 1-oxidoreductase | NAD + L-Galactose <-> H+ + NADH + L-Galactono-1,4-lactone | cytosol | 1.1.1.316 | mca_mca_bin_63425_contig_75396_1853_3250 | -